One subsystem of EMBL GEMs Leuconostoc pseudomesenteroides PS12, a genome-scale metabolic model of Leuconostoc pseudomesenteroides PS12: 5 reactions and 4 genes.
The model file names no subsystems; reactions are grouped by the subsystem or pathway that their identifiers have in BiGG, VMH, KEGG or MetaCyc, so a group may be only a fragment of its pathway.

1. Alanyl aminopeptidase (cys-gly), EC 3.4.13.18
   Cys-Gly + H2O → L-Cysteine + Glycine  (cytosol)
   Genes: WP_004915555.1

2. Cysteine Desulfhydrase, EC 4.4.1.8
   L-Cysteine + H2O → Hydrogen sulfide + Ammonium + Pyruvate  (cytosol)
   Genes: WP_036068596.1

3. Sulfate adenyltransferase, EC 2.7.7.4
   ATP + GTP + H2O + Sulfate → Adenosine 5'-phosphosulfate + GDP + Phosphate + Diphosphate  (cytosol)
   Genes: WP_004913772.1

4. Serine O-acetyltransferase, EC 2.3.1.30
   Acetyl-CoA + L-Serine ⇌ O-Acetyl-L-serine + CoA  (cytosol)
   Genes: I6H60_RS02765

5. O-acetyl-L-serine sulfhydrylase, EC 2.5.1.47
   O-Acetyl-L-serine + Thiosulfate → Acetate + S-Sulfo-L-cysteine  (cytosol)
   Genes: WP_036068596.1

Subsystem: Cysteine Metabolism